blankName (saracardoso/Metabolic_Models): Phosphatidylinositol phosphate metabolism
Organism: Homo sapiens
8 reactions and 9 genes.

- H2O + phosphatidylinositol-4,5-bisphosphate => 1-phosphatidyl-1D-myo-inositol-5-phosphate + Pi in the nucleus. Phosphatidylinositol-3,4-Bisphosphate 4-Phosphatase (EC 3.1.3.66), no gene assigned. PMID 11756679, 7556092, 7567999, 9295334, 9356448. MetaNetX MNXR102717. Closed in the default model.
- 1-phosphatidyl-1D-myo-inositol-5-phosphate + H2O => PI pool + Pi in the nucleus. Phosphatidylinositol-3,4,5-Trisphosphate 3-Phosphatase (EC 3.1.3.67), no gene assigned. PMID 7556092, 9367831. MetaNetX MNXR103512. Closed in the default model.
- H2O + PI pool => H+ + inositol + phosphatidate-LD-PI pool in the cytosol. Phospholipase D (EC 3.1.4.4), encoded by PLD2. PMID 3135804. MetaNetX MNXR103861. Closed in the default model.
- H2O + PI pool => H+ + inositol + phosphatidate-LD-PI pool in the endoplasmic reticulum. Phospholipase D (EC 3.1.4.4), encoded by PLD1. PMID 3135804. MetaNetX MNXR103861. Closed in the default model.
- H2O + phosphatidylinositol-4,5-bisphosphate <=> Pi + 1-phosphatidyl-1D-myo-inositol-5-phosphate in the mitochondria. Phosphatidylinositol-3,4-Bisphosphate 4-Phosphatase (EC 3.1.3.66), encoded by OXSM. PMID 11756679, 7556092, 7567999, 9295334, 9356448. MetaNetX MNXR102717.
- ATP + 1-phosphatidyl-1D-myo-inositol-5-phosphate => ADP + H+ + phosphatidylinositol-4,5-bisphosphate in the mitochondria. 1-Phosphatidylinositol 4-Kinase (EC 2.7.1.67), encoded by PI4KB or PI4KA. PMID 10358929, 11493657, 7961848, 9211928. MetaNetX MNXR102819.
- ATP + phosphatidylinositol-3,5-bisphosphate => ADP + H+ + phosphatidylinositol-3,4,5-trisphosphate in the endoplasmic reticulum. 1-Phosphatidylinositol-4-Phosphate 5-Kinase (EC 2.7.1.68), encoded by PIP4K2A or PIP4K2C or PIP4K2B. PMID 10231032, 10358929, 11493657, 9211928. MetaNetX MNXR103589. Closed in the default model.
- H2O + phosphatidylinositol-3,4,5-trisphosphate => phosphatidylinositol-3,5-bisphosphate + Pi in the endoplasmic reticulum. Phosphatidylinositol-3,4,5-Trisphosphate 3-Phosphatase (EC 3.1.3.67), encoded by TPTE2. PMID 7556092. MetaNetX MNXR103860. Closed in the default model.